Pathway: Fatty acid metabolism - Dasypus novemcinctus (nine-banded armadillo) (part 2 of 2)
KEGG pathway dnm01212
Organism: Dasypus novemcinctus (nine-banded armadillo) (Eukaryotes > Animals > Mammals > other Eutheria)
Genes are placed on KEGG's reference pathway by orthology. The organism may not use every step.

[beta-Oxidation (module M00087, complete in this genome)]
24) 3-Oxohexanoyl-CoA <=> Butanoyl-CoA + Acetyl-CoA. Acetyl-CoA + Butanoyl-CoA <=> CoA + 3-Oxohexanoyl-CoA (R01177, EC 2.3.1.16, 2.3.1.9). Catalysed by acetyl-CoA C-acetyltransferase: ACAT1 (101417664), ACAT2 (101423463); acetyl-CoA acyltransferase 2: ACAA2; acetyl-CoA acyltransferase: HADHB; acetyl-CoA acyltransferase 1: ACAA1.
25) Butanoyl-CoA <=> Crotonoyl-CoA. Butanoyl-CoA + FAD <=> FADH2 + Crotonoyl-CoA (R01175, EC 1.3.3.6, 1.3.8.1, 1.3.8.7). Catalysed by acyl-CoA oxidase: ACOX1, 101427247, ACOX3; butyryl-CoA dehydrogenase: ACADS; acyl-CoA dehydrogenase: ACADM; short-chain 2-methylacyl-CoA dehydrogenase: ACADSB.
26) Crotonoyl-CoA <=> (S)-3-Hydroxybutanoyl-CoA. (S)-3-Hydroxybutanoyl-CoA <=> Crotonoyl-CoA + H2O (R03026, EC 4.2.1.17). Catalysed by enoyl-CoA hydratase: ECHS1; enoyl-CoA hydratase / 3-hydroxyacyl-CoA dehydrogenase / 3,2-trans-enoyl-CoA isomerase: EHHADH; enoyl-CoA hydratase / long-chain 3-hydroxyacyl-CoA dehydrogenase: HADHA.
27) (S)-3-Hydroxybutanoyl-CoA <=> Acetoacetyl-CoA. (S)-3-Hydroxybutanoyl-CoA + NAD+ <=> Acetoacetyl-CoA + NADH + H+ (R01975, EC 1.1.1.35). Catalysed by 3-hydroxyacyl-CoA dehydrogenase: HADH; enoyl-CoA hydratase / 3-hydroxyacyl-CoA dehydrogenase / 3,2-trans-enoyl-CoA isomerase: EHHADH.
28) Acetoacetyl-CoA <=> Acetyl-CoA. 2 Acetyl-CoA <=> CoA + Acetoacetyl-CoA (R00238, EC 2.3.1.16, 2.3.1.9). Catalysed by acetyl-CoA C-acetyltransferase: ACAT1, ACAT2; acetyl-CoA acyltransferase 2: ACAA2; acetyl-CoA acyltransferase: HADHB; acetyl-CoA acyltransferase 1: ACAA1.

[Fatty acid elongation in mitochondria (module M00085, complete in this genome)]
1) Acyl-CoA + Acetyl-CoA => 3-Oxoacyl-CoA. Acyl-CoA + Acetyl-CoA <=> CoA + 3-Oxoacyl-CoA (R00391, EC 2.3.1.16). Catalysed by acetyl-CoA acyltransferase 2: ACAA2; acetyl-CoA acyltransferase: HADHB.
2) 3-Oxoacyl-CoA => (3S)-3-Hydroxyacyl-CoA. (3S)-3-Hydroxyacyl-CoA + NAD+ <=> 3-Oxoacyl-CoA + NADH + H+ (R01778, EC 1.1.1.211, 1.1.1.35). Catalysed by 3-hydroxyacyl-CoA dehydrogenase: HADH; enoyl-CoA hydratase / long-chain 3-hydroxyacyl-CoA dehydrogenase: HADHA.
3) (3S)-3-Hydroxyacyl-CoA => trans-2,3-Dehydroacyl-CoA. (3S)-3-Hydroxyacyl-CoA <=> trans-2,3-Dehydroacyl-CoA + H2O (R02685, EC 4.2.1.17). Catalysed by enoyl-CoA hydratase: ECHS1; enoyl-CoA hydratase / long-chain 3-hydroxyacyl-CoA dehydrogenase: HADHA.
4) trans-2,3-Dehydroacyl-CoA => Acyl-CoA. Acyl-CoA + NADP+ <=> trans-2,3-Dehydroacyl-CoA + NADPH + H+ (R07162, EC 1.3.1.38). Catalysed by mitochondrial enoyl-[acyl-carrier protein] reductase / trans-2-enoyl-CoA reductase: MECR.
5) From the substrate of step 1: Butanoyl-CoA + Acetyl-CoA <=> 3-Oxohexanoyl-CoA. Reaction R01177 (ACAT1, ACAT2, ACAA2, HADHB, ACAA1), as in step 24 of module M00087.
6) 3-Oxohexanoyl-CoA <=> (S)-Hydroxyhexanoyl-CoA. Reaction R04748 (HADH, EHHADH, HADHA), as in step 23 of module M00087.
7) (S)-Hydroxyhexanoyl-CoA <=> trans-Hex-2-enoyl-CoA. Reaction R04749 (ECHS1, EHHADH, HADHA), as in step 22 of module M00087.
8) trans-Hex-2-enoyl-CoA => Hexanoyl-CoA. trans-Hex-2-enoyl-CoA + NADPH + H+ <=> Hexanoyl-CoA + NADP+ (R06985, EC 1.3.1.38). Catalysed by mitochondrial enoyl-[acyl-carrier protein] reductase / trans-2-enoyl-CoA reductase: MECR.
9) Hexanoyl-CoA + Acetyl-CoA <=> 3-Oxooctanoyl-CoA. Reaction R04747 (ACAA2, HADHB, ACAA1), as in step 20 of module M00087.
10) 3-Oxooctanoyl-CoA <=> (S)-3-Hydroxyoctanoyl-CoA. Reaction R04745 (HADH, EHHADH, HADHA), as in step 19 of module M00087.
11) (S)-3-Hydroxyoctanoyl-CoA <=> trans-Oct-2-enoyl-CoA. Reaction R04746 (ECHS1, EHHADH, HADHA), as in step 18 of module M00087.
12) trans-Oct-2-enoyl-CoA => Octanoyl-CoA. Octanoyl-CoA + NADP+ <=> trans-Oct-2-enoyl-CoA + NADPH + H+ (R03776, EC 1.3.1.38). Catalysed by mitochondrial enoyl-[acyl-carrier protein] reductase / trans-2-enoyl-CoA reductase: MECR.
13) Octanoyl-CoA + Acetyl-CoA <=> 3-Oxodecanoyl-CoA. Reaction R03778 (ACAA2, HADHB, ACAA1), as in step 16 of module M00087.
14) 3-Oxodecanoyl-CoA <=> (S)-Hydroxydecanoyl-CoA. Reaction R04743 (HADH, EHHADH, HADHA), as in step 15 of module M00087.
15) (S)-Hydroxydecanoyl-CoA <=> trans-Dec-2-enoyl-CoA. Reaction R04744 (ECHS1, EHHADH, HADHA), as in step 14 of module M00087.
16) trans-Dec-2-enoyl-CoA => Decanoyl-CoA. Decanoyl-CoA + NADP+ <=> trans-Dec-2-enoyl-CoA + NADPH + H+ (R04753, EC 1.3.1.38). Catalysed by mitochondrial enoyl-[acyl-carrier protein] reductase / trans-2-enoyl-CoA reductase: MECR.
17) Decanoyl-CoA + Acetyl-CoA <=> 3-Oxododecanoyl-CoA. Reaction R04742 (ACAA2, HADHB, ACAA1), as in step 12 of module M00087.
18) 3-Oxododecanoyl-CoA <=> (S)-3-Hydroxydodecanoyl-CoA. Reaction R04741 (HADH, EHHADH, HADHA), as in step 11 of module M00087.
19) (S)-3-Hydroxydodecanoyl-CoA <=> 2-trans-Dodecenoyl-CoA. Reaction R04170 (ECHS1, EHHADH, HADHA), as in step 10 of module M00087.
20) 2-trans-Dodecenoyl-CoA => Lauroyl-CoA. Lauroyl-CoA + NADP+ <=> 2-trans-Dodecenoyl-CoA + NADPH + H+ (R03856, EC 1.3.1.38). Catalysed by mitochondrial enoyl-[acyl-carrier protein] reductase / trans-2-enoyl-CoA reductase: MECR.
21) Lauroyl-CoA + Acetyl-CoA <=> 3-Oxotetradecanoyl-CoA. Reaction R03858 (ACAA2, HADHB, ACAA1), as in step 8 of module M00087.
22) 3-Oxotetradecanoyl-CoA <=> (S)-3-Hydroxytetradecanoyl-CoA. Reaction R04739 (HADH, EHHADH, HADHA), as in step 7 of module M00087.
23) (S)-3-Hydroxytetradecanoyl-CoA <=> trans-Tetradec-2-enoyl-CoA. Reaction R04740 (ECHS1, EHHADH, HADHA), as in step 6 of module M00087.
24) trans-Tetradec-2-enoyl-CoA => Tetradecanoyl-CoA. Tetradecanoyl-CoA + NADP+ <=> trans-Tetradec-2-enoyl-CoA + NADPH + H+ (R03989, EC 1.3.1.38). Catalysed by mitochondrial enoyl-[acyl-carrier protein] reductase / trans-2-enoyl-CoA reductase: MECR.
25) Tetradecanoyl-CoA + Acetyl-CoA <=> 3-Oxopalmitoyl-CoA. Reaction R03991 (ACAA2, HADHB, ACAA1), as in step 4 of module M00087.
26) 3-Oxopalmitoyl-CoA <=> (S)-3-Hydroxyhexadecanoyl-CoA. Reaction R04737 (HADH, EHHADH, HADHA), as in step 3 of module M00087.
27) (S)-3-Hydroxyhexadecanoyl-CoA <=> trans-Hexadec-2-enoyl-CoA. Reaction R04738 (ECHS1, EHHADH, HADHA), as in step 2 of module M00087.
28) trans-Hexadec-2-enoyl-CoA => Palmitoyl-CoA. Palmitoyl-CoA + NADP+ <=> trans-Hexadec-2-enoyl-CoA + NADPH + H+ (R01278, EC 1.3.1.38). Catalysed by mitochondrial enoyl-[acyl-carrier protein] reductase / trans-2-enoyl-CoA reductase: MECR.

[beta-Oxidation, peroxisome, VLCFA (module M00861, complete in this genome)]
1) (6Z,9Z,12Z,15Z,18Z,21Z)-Tetracosahexaenoyl-CoA => (2E,6Z,9Z,12Z,15Z,18Z,21Z)-Tetracosaheptaenoyl-CoA. (6Z,9Z,12Z,15Z,18Z,21Z)-Tetracosahexaenoyl-CoA + Oxygen <=> (2E,6Z,9Z,12Z,15Z,18Z,21Z)-Tetracosaheptaenoyl-CoA + Hydrogen peroxide (R07934, EC 1.3.3.6). Catalysed by acyl-CoA oxidase: ACOX1, 101427247, ACOX3.
2) (2E,6Z,9Z,12Z,15Z,18Z,21Z)-Tetracosaheptaenoyl-CoA => (3R,6Z,9Z,12Z,15Z,18Z,21Z)-3-Hydroxytetracosahexaenoyl-CoA. (3R,6Z,9Z,12Z,15Z,18Z,21Z)-3-Hydroxytetracosahexaenoyl-CoA <=> (2E,6Z,9Z,12Z,15Z,18Z,21Z)-Tetracosaheptaenoyl-CoA + H2O (R07935, EC 4.2.1.119). Catalysed by (3R)-3-hydroxyacyl-CoA dehydrogenase / 3a,7a,12a-trihydroxy-5b-cholest-24-enoyl-CoA hydratase / enoyl-CoA hydratase 2: HSD17B4 (101423884).
3) (3R,6Z,9Z,12Z,15Z,18Z,21Z)-3-Hydroxytetracosahexaenoyl-CoA => (6Z,9Z,12Z,15Z,18Z,21Z)-3-Oxotetracosahexaenoyl-CoA. (3R,6Z,9Z,12Z,15Z,18Z,21Z)-3-Hydroxytetracosahexaenoyl-CoA + NAD+ <=> (6Z,9Z,12Z,15Z,18Z,21Z)-3-Oxotetracosahexaenoyl-CoA + NADH + H+ (R07936, EC 1.1.1.-). Catalysed by (3R)-3-hydroxyacyl-CoA dehydrogenase / 3a,7a,12a-trihydroxy-5b-cholest-24-enoyl-CoA hydratase / enoyl-CoA hydratase 2: HSD17B4.
4) (6Z,9Z,12Z,15Z,18Z,21Z)-3-Oxotetracosahexaenoyl-CoA => (4Z,7Z,10Z,13Z,16Z,19Z)-Docosahexaenoyl-CoA. (4Z,7Z,10Z,13Z,16Z,19Z)-Docosahexaenoyl-CoA + Acetyl-CoA <=> CoA + (6Z,9Z,12Z,15Z,18Z,21Z)-3-Oxotetracosahexaenoyl-CoA (R07937, EC 2.3.1.16, 2.3.1.176). Catalysed by acetyl-CoA acyltransferase 1: ACAA1; sterol carrier protein 2: SCP2 (101431612).
5) New starting compound: (6Z,9Z,12Z,15Z,18Z)-Tetracosapentaenoyl-CoA => (2E,6Z,9Z,12Z,15Z,18Z)-Tetracosahexaenoyl-CoA. (6Z,9Z,12Z,15Z,18Z)-Tetracosapentaenoyl-CoA + Oxygen <=> (2E,6Z,9Z,12Z,15Z,18Z)-Tetracosahexaenoyl-CoA + Hydrogen peroxide (R07950, EC 1.3.3.6). Catalysed by acyl-CoA oxidase: ACOX1, 101427247, ACOX3.
6) (2E,6Z,9Z,12Z,15Z,18Z)-Tetracosahexaenoyl-CoA => (3R,6Z,9Z,12Z,15Z,18Z)-3-Hydroxytetracosapentaenoyl-CoA. (3R,6Z,9Z,12Z,15Z,18Z)-3-Hydroxytetracosapentaenoyl-CoA <=> (2E,6Z,9Z,12Z,15Z,18Z)-Tetracosahexaenoyl-CoA + H2O (R07951, EC 4.2.1.119). Catalysed by (3R)-3-hydroxyacyl-CoA dehydrogenase / 3a,7a,12a-trihydroxy-5b-cholest-24-enoyl-CoA hydratase / enoyl-CoA hydratase 2: HSD17B4.
7) (3R,6Z,9Z,12Z,15Z,18Z)-3-Hydroxytetracosapentaenoyl-CoA => (6Z,9Z,12Z,15Z,18Z)-3-Oxotetracosapentaenoyl-CoA. (3R,6Z,9Z,12Z,15Z,18Z)-3-Hydroxytetracosapentaenoyl-CoA + NAD+ <=> (6Z,9Z,12Z,15Z,18Z)-3-Oxotetracosapentaenoyl-CoA + NADH + H+ (R07952, EC 1.1.1.-). Catalysed by (3R)-3-hydroxyacyl-CoA dehydrogenase / 3a,7a,12a-trihydroxy-5b-cholest-24-enoyl-CoA hydratase / enoyl-CoA hydratase 2: HSD17B4.
8) (6Z,9Z,12Z,15Z,18Z)-3-Oxotetracosapentaenoyl-CoA => (4Z,7Z,10Z,13Z,16Z)-Docosapentaenoyl-CoA. (4Z,7Z,10Z,13Z,16Z)-Docosapentaenoyl-CoA + Acetyl-CoA <=> CoA + (6Z,9Z,12Z,15Z,18Z)-3-Oxotetracosapentaenoyl-CoA (R07953, EC 2.3.1.16, 2.3.1.176). Catalysed by acetyl-CoA acyltransferase 1: ACAA1; sterol carrier protein 2: SCP2.

[Fatty acid biosynthesis, initiation (module M00082, complete in this genome)]
1) Acetyl-CoA => Malonyl-CoA. ATP + Acetyl-CoA + HCO3- <=> ADP + Orthophosphate + Malonyl-CoA (R00742, EC 6.4.1.2). Catalysed by acetyl-CoA carboxylase / biotin carboxylase 1: ACACA (101441439).
2) Malonyl-CoA => Malonyl-[acyl-carrier protein]. Malonyl-CoA + Acyl-carrier protein <=> CoA + Malonyl-[acyl-carrier protein] (R01626, EC 2.3.1.39, 2.3.1.85). Catalysed by [acyl-carrier-protein] S-malonyltransferase: MCAT (101432267), 101433048; fatty acid synthase, animal type: FASN.
3) From the substrate of step 1: Acetyl-CoA => Acetyl-[acyl-carrier protein]. Acetyl-CoA + Acyl-carrier protein <=> CoA + Acetyl-[acyl-carrier protein] (R01624, EC 2.3.1.85). Catalysed by fatty acid synthase, animal type: FASN.
4) Acetyl-[acyl-carrier protein] + Malonyl-[acyl-carrier protein] => Acetoacetyl-[acp]. Reaction R04355 (FASN, OXSM), as in step 1 of module M00083.

[Further reactions]
  Hexadecanoic acid => Palmitoyl-CoA. ATP + Hexadecanoic acid + CoA <=> AMP + Palmitoyl-CoA + Diphosphate (R01280, EC 6.2.1.3). Catalysed by long-chain-fatty-acid---CoA ligase: ACSL4 (101411880), ACSL3 (101422219), ACSL6 (101430516), ACSL5 (101436689); long-chain-fatty-acid---CoA ligase: ACSBG1 (101415428), ACSBG2 (101440936), 101442975.
  Hexadecanoyl-[acp] => Hexadecanoic acid. Hexadecanoyl-[acp] + H2O <=> Acyl-carrier protein + Hexadecanoic acid (R01706, EC 2.3.1.85). Catalysed by fatty acid synthase, animal type: FASN.
  Hexadecanoyl-[acp] => 3-Oxostearoyl-[acp]. Hexadecanoyl-[acp] + Malonyl-[acyl-carrier protein] <=> 3-Oxostearoyl-[acp] + Acyl-carrier protein + CO2 (R07762, EC 2.3.1.179, 2.3.1.199). Catalysed by 3-oxoacyl-[acyl-carrier-protein] synthase II: OXSM; elongation of very long chain fatty acids protein 6: ELOVL6 (101416262).
  Palmitoyl-CoA => Hexadecanoic acid. Palmitoyl-CoA + H2O <=> CoA + Hexadecanoic acid (R01274, EC 3.1.2.22). Catalysed by palmitoyl-protein thioesterase: PPT1 (101416765), PPT2 (101437933).
  Palmitoyl-CoA => 3-Oxostearoyl-CoA. Malonyl-CoA + Palmitoyl-CoA <=> 3-Oxostearoyl-CoA + CoA + CO2 (R07758, EC 2.3.1.199). Catalysed by elongation of very long chain fatty acids protein 6: ELOVL6.
  3-Oxostearoyl-CoA => 3-Hydroxyoctadecanoyl-CoA. 3-Oxostearoyl-CoA + NADPH + H+ <=> 3-Hydroxyoctadecanoyl-CoA + NADP+ (R07759, EC 1.1.1.330). Catalysed by 17beta-estradiol 17-dehydrogenase / very-long-chain 3-oxoacyl-CoA reductase: 101412423, 101417351, HSD17B12 (101443284).
  3-Hydroxyoctadecanoyl-CoA => (2E)-Octadecenoyl-CoA. 3-Hydroxyoctadecanoyl-CoA <=> (2E)-Octadecenoyl-CoA + H2O (R07760, EC 4.2.1.134). Catalysed by very-long-chain (3R)-3-hydroxyacyl-CoA dehydratase: HACD4 (101411362), HACD3 (101437512), HACD1 (101441338), HACD2 (101443541).
  (2E)-Octadecenoyl-CoA => Stearoyl-CoA. (2E)-Octadecenoyl-CoA + NADPH + H+ <=> Stearoyl-CoA + NADP+ (R07761, EC 1.3.1.93). Catalysed by very-long-chain enoyl-CoA reductase: TECR (101439800).
  Links Stearoyl-CoA and Oleoyl-CoA. Stearoyl-CoA + 2 Ferrocytochrome b5 + Oxygen + 2 H+ <=> Oleoyl-CoA + 2 Ferricytochrome b5 + 2 H2O (R02222, EC 1.14.19.1). Catalysed by stearoyl-CoA desaturase (Delta-9 desaturase): SCD (101427856), SCD5 (101433841).
  Linoleoyl-CoA => gamma-Linolenoyl-CoA. Linoleoyl-CoA + 2 Ferrocytochrome b5 + Oxygen + 2 H+ <=> gamma-Linolenoyl-CoA + 2 Ferricytochrome b5 + 2 H2O (R03814, EC 1.14.19.3). Catalysed by acyl-CoA 6-desaturase (Delta-6 desaturase): FADS2 (101419118).
  (9Z,12Z,15Z)-Octadecatrienoyl-CoA => (6Z,9Z,12Z,15Z)-Octadecatetraenoyl-CoA. (9Z,12Z,15Z)-Octadecatrienoyl-CoA + 2 Ferrocytochrome b5 + Oxygen + 2 H+ <=> (6Z,9Z,12Z,15Z)-Octadecatetraenoyl-CoA + 2 Ferricytochrome b5 + 2 H2O (R07933, EC 1.14.19.3). Catalysed by acyl-CoA 6-desaturase (Delta-6 desaturase): FADS2.
  Oleoyl-CoA => (6Z,9Z)-Octadecadienoyl-CoA. Oleoyl-CoA + 2 Ferrocytochrome b5 + Oxygen + 2 H+ <=> (6Z,9Z)-Octadecadienoyl-CoA + 2 Ferricytochrome b5 + 2 H2O (R12167, EC 1.14.19.3). Catalysed by acyl-CoA 6-desaturase (Delta-6 desaturase): FADS2.
  L-Palmitoylcarnitine => Palmitoyl-CoA. Palmitoyl-CoA + L-Carnitine <=> CoA + L-Palmitoylcarnitine (R01923, EC 2.3.1.21). Catalysed by carnitine O-palmitoyltransferase 1, liver isoform: CPT1A (101420863); carnitine O-palmitoyltransferase 2: CPT2 (101428085); carnitine O-palmitoyltransferase 1, muscle isoform: CPT1B (101441395); carnitine O-palmitoyltransferase 1, brain isoform: CPT1C (101423981).
  (9Z,12Z,15Z,18Z,21Z)-Tetracosapentaenoyl-CoA => (6Z,9Z,12Z,15Z,18Z,21Z)-Tetracosahexaenoyl-CoA. (9Z,12Z,15Z,18Z,21Z)-Tetracosapentaenoyl-CoA + 2 Ferrocytochrome b5 + Oxygen + 2 H+ <=> (6Z,9Z,12Z,15Z,18Z,21Z)-Tetracosahexaenoyl-CoA + 2 Ferricytochrome b5 + 2 H2O (R11110, EC 1.14.19.3). Catalysed by acyl-CoA 6-desaturase (Delta-6 desaturase): FADS2.
  (9Z,12Z,15Z,18Z)-Tetracosatetraenoyl-CoA => (6Z,9Z,12Z,15Z,18Z)-Tetracosapentaenoyl-CoA. (9Z,12Z,15Z,18Z)-Tetracosatetraenoyl-CoA + 2 Ferrocytochrome b5 + Oxygen + 2 H+ <=> (6Z,9Z,12Z,15Z,18Z)-Tetracosapentaenoyl-CoA + 2 Ferricytochrome b5 + 2 H2O (R11111, EC 1.14.19.3). Catalysed by acyl-CoA 6-desaturase (Delta-6 desaturase): FADS2.
  Icosenoyl-CoA => (8Z,11Z)-Icosadienoyl-CoA. Icosenoyl-CoA + 2 Ferrocytochrome b5 + Oxygen + 2 H+ <=> (8Z,11Z)-Icosadienoyl-CoA + 2 Ferricytochrome b5 + 2 H2O (R12168, EC 1.14.19.3). Catalysed by acyl-CoA 6-desaturase (Delta-6 desaturase): FADS2.
  (8Z,11Z)-Icosadienoyl-CoA => (5Z,8Z,11Z)-Icosatrienoyl-CoA. (8Z,11Z)-Icosadienoyl-CoA + 2 Ferrocytochrome b5 + Oxygen + 2 H+ <=> (5Z,8Z,11Z)-Icosatrienoyl-CoA + 2 Ferricytochrome b5 + 2 H2O (R12169, EC 1.14.19.44). Catalysed by acyl-CoA (8-3)-desaturase (Delta-5 desaturase): FADS1 (101417194).
  (11Z,14Z,17Z)-Icosatrienoyl-CoA => (8Z,11Z,14Z,17Z)-Icosatetraenoyl-CoA. (11Z,14Z,17Z)-Icosatrienoyl-CoA + 2 Ferrocytochrome b5 + Oxygen + 2 H+ <=> (8Z,11Z,14Z,17Z)-Icosatetraenoyl-CoA + 2 Ferricytochrome b5 + 2 H2O (R12170, EC 1.14.19.3). Catalysed by acyl-CoA 6-desaturase (Delta-6 desaturase): FADS2.
  (8Z,11Z,14Z,17Z)-Icosatetraenoyl-CoA => (5Z,8Z,11Z,14Z,17Z)-Icosapentaenoyl-CoA. (8Z,11Z,14Z,17Z)-Icosatetraenoyl-CoA + 2 Ferrocytochrome b5 + Oxygen + 2 H+ <=> (5Z,8Z,11Z,14Z,17Z)-Icosapentaenoyl-CoA + 2 Ferricytochrome b5 + 2 H2O (R11060, EC 1.14.19.44). Catalysed by acyl-CoA (8-3)-desaturase (Delta-5 desaturase): FADS1.
  (11Z,14Z)-Icosadienoyl-CoA => 8,11,14-Eicosatrienoyl-CoA. (11Z,14Z)-Icosadienoyl-CoA + 2 Ferrocytochrome b5 + Oxygen + 2 H+ <=> 8,11,14-Eicosatrienoyl-CoA + 2 Ferricytochrome b5 + 2 H2O (R12171, EC 1.14.19.3). Catalysed by acyl-CoA 6-desaturase (Delta-6 desaturase): FADS2.
  8,11,14-Eicosatrienoyl-CoA => Arachidonyl-CoA. 8,11,14-Eicosatrienoyl-CoA + 2 Ferrocytochrome b5 + Oxygen + 2 H+ <=> Arachidonyl-CoA + 2 Ferricytochrome b5 + 2 H2O (R11059, EC 1.14.19.44). Catalysed by acyl-CoA (8-3)-desaturase (Delta-5 desaturase): FADS1.

[Other genes on the map]
  ELOVL2 (101421389): elongation of very long chain fatty acids protein 2 [K10205; EC 2.3.1.199]
  ELOVL5 (101440791): elongation of very long chain fatty acids protein 5 [K10244; EC 2.3.1.199]
  ELOVL1 (101430163): elongation of very long chain fatty acids protein 1 [K10247; EC 2.3.1.199]
  ELOVL3 (101416428): elongation of very long chain fatty acids protein 3 [K10248; EC 2.3.1.199]
  ELOVL4 (101417364): elongation of very long chain fatty acids protein 4 [K10249; EC 2.3.1.199]
  ELOVL7 (101438997): elongation of very long chain fatty acids protein 7 [K10250; EC 2.3.1.199]
  HSD17B8 (101413097): estradiol 17-beta-dehydrogenase 8 isoform X1 [K13370; EC 1.1.1.62, 1.1.1.239]

[Modules complete in this genome]
  beta-Oxidation, acyl-CoA synthesis (M00086)
  Fatty acid elongation in endoplasmic reticulum (M00415)
  Fatty acid biosynthesis, initiation (M00082)
  Fatty acid biosynthesis, elongation (M00083)
  Fatty acid elongation in mitochondria (M00085)
  beta-Oxidation (M00087)
  beta-Oxidation, peroxisome, VLCFA (M00861)
